One subsystem of AGORA2 Enterococcus faecalis 7330257 1, a genome-scale metabolic model of Enterococcus faecalis 7330257 1, version 2.01: 7 reactions and 6 genes.

- Citrate <=> cis-Aconitate + H2O in the cytosol. aconitase (half-reaction A, Citrate hydro-lyase) (EC 4.2.1.3), no gene assigned.
- cis-Aconitate + H2O <=> Isocitrate in the cytosol. aconitase (half-reaction B, Isocitrate hydro-lyase) (EC 4.2.1.3), no gene assigned.
- Isocitrate + NADP+ <=> 2-Oxoglutarate + CO2 + NADPH in the cytosol. isocitrate dehydrogenase (NADP) (EC 1.1.1.42), no gene assigned.
- Citrate => Acetate + Oxaloacetate in the cytosol. Citrate Lyase (EC 4.1.3.6), encoded by Q9W_RS16655 or Q9W_RS16650 or Q9W_RS16660.
- L-malate + NAD+ <=> H+ + NADH + Oxaloacetate in the cytosol. Malate Dehydrogenase (EC 1.1.1.299, 1.1.1.37), encoded by 1151201.3.1847_38.peg or 1151201.3.2786_38.peg.
- Fumarate + Ubiquinol-8 => Ubiquinone-8 + Succinate in the cytosol. fumarate reductase (EC 1.3.99.1), no gene assigned.
- FAD + Succinate <=> FADH2 + Fumarate in the cytosol. succinate dehydrogenase (EC 1.3.5.2), encoded by Q9W_RS09420.

Subsystem: Citric acid cycle